AGORA2 Enterococcus faecium UAA1022: Fructose and mannose metabolism
Organism: Enterococcus faecium UAA1022
9 reactions and 9 genes.

reaction | equation | compartment | EC | gene rule | PMID
D-Fructose 1-Phosphate D-Glyceraldehyde-3-Phosphate-Lyase | D-Fructose 1-phosphate ⇌ Dihydroxyacetone phosphate + D-Glyceraldehyde | cytosol | 4.1.2.13 | U9S_RS11420 or U9S_RS04740 or U9S_RS04495 | -
Hexokinase (D-Mannose:ATP) | ATP + D-Mannose → ADP + H+ + D-Mannose 6-phosphate | cytosol | 2.7.1.1, 2.7.1.7 | - | -
Mannose-6-Phosphate Isomerase | D-Mannose 6-phosphate ⇌ D-Fructose 6-phosphate | cytosol | 5.3.1.8 | U9S_RS14475 | -
D-Fructose-6-phosphate D-erythrose-4-phosphate-lyase | D-Fructose 6-phosphate + phosphate → Acetyl phosphate + D-Erythrose 4-phosphate + H2O | cytosol | 4.1.2.22 | U9S_RS06885 | -
mannitol-1-phosphate 5-dehydrogenase | D-Mannitol 1-phosphate + NAD+ ⇌ D-Fructose 6-phosphate + H+ + NADH | cytosol | 1.1.1.17 | U9S_RS14435 | -
sorbitol-6-phosphate dehydrogenase | NAD+ + D-Sorbitol 6-phosphate ⇌ D-Fructose 6-phosphate + H+ + NADH | cytosol | 1.1.1.140 | U9S_RS07585 | -
Phosphomannomutase | D-Mannose 1-phosphate ⇌ D-Mannose 6-phosphate | cytosol | 5.4.2.8 | U9S_RS13705 | -
Hexokinase (D-Fructose:ATP) | ATP + D-Fructose → ADP + D-Fructose 6-phosphate + H+ | cytosol | 2.7.1.1, 2.7.1.4 | - | -
Alpha-galactosidase (EC 3.2.1.22) | H2O + mannotriose (beta-1,4) ⇌ D-Galactose + Melibiose | cytosol | 3.2.1.22 | U9S_RS07210 | -